# Polyketide sugar unit biosynthesis - Rhodococcus sp. SGAir0479
KEGG pathway rhsq00523
Organism: Rhodococcus sp. SGAir0479 (Prokaryotes > Bacteria > Actinomycetota > Rhodococcus)
Derived from the reference map by orthology, which does not show that the pathway is active here.
Only part of this genome's gene assignments is listed here.
Class: Metabolism > Metabolism of terpenoids and polyketides

Reactions:
- dTDP-4-dehydro-beta-L-rhamnose => dTDP-L-rhamnose. dTDP-L-rhamnose + NADP+ <=> dTDP-4-dehydro-beta-L-rhamnose + NADPH + H+ (R02777, EC 1.1.1.133). Catalysed by dTDP-4-dehydrorhamnose reductase: rfbD (E7742_12885).

Modules complete in this genome:
- dTDP-L-Rha biosynthesis, Glc-1P => dTDP-L-Rha (M00793)
